Vitamin B2 metabolism in Comamonas testosteroni KF 1
Subsystem of AGORA2 Comamonas testosteroni KF 1, a genome-scale metabolic model of Comamonas testosteroni KF 1, version 2.01. It holds 13 reactions and 12 genes.

reaction | equation | compartment | EC | gene rule | PMID
3,4-Dihydroxy-2-butanone-4-phosphate synthase | D-ribulose 5-phosphate(2-) → 3,4-dihydroxy-2-butanone 4-phosphate + Formate + H+ | cytosol | 4.1.99.12 | CTESDRAFT_RS06585 and CTESDRAFT_RS06585 | -
riboflavin synthase | 4-(1-D-Ribitylamino)-5-aminouracil + 3,4-dihydroxy-2-butanone 4-phosphate → 6,7-Dimethyl-8-(1-D-ribityl)lumazine + 2 H2O + phosphate | cytosol | 2.5.1.9 | CTESDRAFT_RS05140 or CTESDRAFT_RS06580 | -
riboflavin synthase | 2 6,7-Dimethyl-8-(1-D-ribityl)lumazine → 4-(1-D-Ribitylamino)-5-aminouracil + Riboflavin | cytosol | 2.5.1.9 | CTESDRAFT_RS22505 | -
Riboflavin Kinase | ATP + Riboflavin → ADP + FMN + H+ | cytosol | 2.7.1.26 | CTESDRAFT_RS20695 and CTESDRAFT_RS20695 | -
FMN Adenylyltransferase | ATP + FMN + H+ → FAD + Diphosphate | cytosol | 2.7.7.2 | CTESDRAFT_RS20695 and CTESDRAFT_RS20695 | -
FMN reductase | FMN + H+ + NADH → Reduced FMN + NAD+ | cytosol | 1.5.1.29 | CTESDRAFT_RS07460 | -
Ferroxidase | 4 Fe2+ + 4 H+ + O2 → 4 Fe3+ + 2 H2O | cytosol | 1.16.3.1 | CTESDRAFT_RS00690 | -
GTP cyclohydrolase II | GTP + 3 H2O → 2,5-Diamino-6-hydroxy-4-(5-phosphoribosylamino)-pyrimidine + Formate + 2 H+ + Diphosphate | cytosol | 3.5.4.25 | CTESDRAFT_RS06585 | -
diaminohydroxyphosphoribosylaminopyrimidine deaminase | 2,5-Diamino-6-hydroxy-4-(5-phosphoribosylamino)-pyrimidine + H2O + H+ → 5-Amino-6-(5-phosphoribosylamino)uracil + Ammonium | cytosol | 3.5.4.26 | CTESDRAFT_RS19740 and CTESDRAFT_RS19740 | -
5-amino-6-(5-phosphoribosylamino)uracil reductase | 5-Amino-6-(5-phosphoribosylamino)uracil + H+ + NADPH → 5-Amino-6-(5-phosphoribitylamino)uracil + NADP+ | cytosol | 1.1.1.193 | CTESDRAFT_RS19740 | -
pyrimidine phosphatase | 5-Amino-6-(5-phosphoribitylamino)uracil + H2O → 4-(1-D-Ribitylamino)-5-aminouracil + phosphate | cytosol | 3.1.3.- | - | -
GTP diphosphokinase | ATP + GTP → AMP + Guanosine 3-diphosphate 5-triphosphate + H+ | cytosol | 2.7.6.5 | CTESDRAFT_RS13890 or CTESDRAFT_RS03970 | -
5-Nucleotidase (dTMP) | H2O + NMN → phosphate + N-Ribosylnicotinamide | cytosol | 3.1.3.35, 3.1.3.5, 3.1.3.89 | CTESDRAFT_RS22250 or CTESDRAFT_RS07020 | -